One subsystem of SRR9221959.asm1 (Gibbons-Lab/2021_microbiome_course_data), a genome-scale metabolic model of an organism or community that the file does not name: 7 reactions and 8 genes.
The model file names no subsystems; reactions are grouped by the subsystem or pathway that their identifiers have in BiGG, VMH, KEGG or MetaCyc, so a group may be only a fragment of its pathway.

1. Galactose-6-phosphate isomerase
   D-Galactose 6-phosphate <-> D-Tagatose 6-phosphate  (cytosol)
   Genes: k79_121_62

2. CT6PT
   CTP + D-Tagatose 6-phosphate -> CDP + H+ + D-Tagatose 1,6-biphosphate  (cytosol)
   Genes: k79_140_11

3. IT6PT
   ITP + D-Tagatose 6-phosphate -> H+ + IDP + D-Tagatose 1,6-biphosphate  (cytosol)
   Genes: k79_121_38 or k79_84_31

4. UT6PT
   D-Tagatose 6-phosphate + UTP -> H+ + D-Tagatose 1,6-biphosphate + UDP  (cytosol)
   Genes: k79_140_11

5. Aldose 1-epimerase (galactose), EC 5.1.3.3
   Beta D-Galactose -> D-Galactose  (cytosol)
   Genes: k79_20_49 or k79_31_7

6. Galactose 1 phosphate uridylyltransferase, EC 2.7.7.10, 2.7.7.64
   Alpha-D-Galactose 1-phosphate + H+ + UTP <-> Diphosphate + UDPgalactose  (cytosol)
   Genes: k79_20_46

7. Raffinose galactohydrolase, EC 3.2.1.22
   H2O + Raffinose -> D-Galactose + Sucrose  (cytosol)
   Genes: k79_88_113

Subsystem: Galactose metabolism